One subsystem of SRR9222366.asm1 (Gibbons-Lab/2021_microbiome_course_data), a genome-scale metabolic model of an organism or community that the file does not name: 7 reactions and 11 genes.
The model file names no subsystems; reactions are grouped by the subsystem or pathway that their identifiers have in BiGG, VMH, KEGG or MetaCyc, so a group may be only a fragment of its pathway.

1. Branched-chain-amino-acid transaminase
   (S)-3-Methyl-2-oxopentanoate + L-Glutamate ⇌ 2-Oxoglutarate + L-Isoleucine  (cytosol)
   Genes: k79_4775_5 or k79_8407_1 or k79_935_7

2. D-alanine transaminase, EC 2.6.1.21
   2-Oxoglutarate + D-Alanine ⇌ D-Glutamate + Pyruvate  (cytosol)
   Genes: k79_6728_2 or k79_935_7
   Rhea 15869, 15870; KEGG R01148; MetaNetX MNXR95696

3. OIVD2E
   (S)-3-Methyl-2-oxopentanoate + Coenzyme A + 4 H+ + Nicotinamide adenine dinucleotide → CO2 + 2-methylbutanoyl-CoA + Nicotinamide adenine dinucleotide - reduced  (cytosol)

4. SR5
   Glycine betaine + Phosphate + Reduced thioredoxin + H+ → Acetyl phosphate + H2O + Trimethylamine + Oxidized thioredoxin  (cytosol)
   Genes: (k79_3806_10 and k79_3806_2 and k79_3806_8) or (k79_3806_11 and k79_3806_2 and k79_3806_7)

5. VOR2bE
   3-Methyl-2-oxobutanoate + Coenzyme A + Oxidized ferredoxin → CO2 + Reduced ferredoxin + H+ + Isobutyryl-CoA  (cytosol)
   Genes: k79_5159_7

6. PIBT
   Isobutyryl-CoA + Phosphate → Coenzyme A + Isobutanoylphosphate  (cytosol)
   Genes: k79_5159_3

7. SR3
   ADP + H+ + Isobutanoylphosphate → ATP + Isobutyric acid  (cytosol)

Genes: k79_6728_2, k79_935_7, k79_4775_5, k79_8407_1, k79_5159_3, k79_3806_10, k79_3806_2, k79_3806_8, k79_3806_11, k79_3806_7, k79_5159_7

Subsystem: Stickland Reaction